# Biosynthesis of cofactors - Desulfocapsa sulfexigens (part 2 of 2)
KEGG pathway dsf01240
Organism: Desulfocapsa sulfexigens (Prokaryotes > Bacteria > Thermodesulfobacteriota > Desulfocapsa)
Genes are placed on KEGG's reference pathway by orthology. The organism may not use every step.

[Riboflavin biosynthesis, plants and bacteria, GTP => riboflavin/FMN/FAD (module M00125, partly present)]
9. FMN => FAD. ATP + FMN <=> Diphosphate + FAD (R00161, EC 2.7.7.2). Catalysed by riboflavin kinase / FMN adenylyltransferase: UWK_02014.

[Heme biosynthesis, bacteria, glutamyl-tRNA => coproporphyrin III => heme (module M00926, partly present)]
1. L-Glutamyl-tRNA(Glu) => (S)-4-Amino-5-oxopentanoate. Reaction R04109 (UWK_00427), as in step 2 of module M00121.
2. (S)-4-Amino-5-oxopentanoate => 5-Aminolevulinate. Reaction R02272 (UWK_01662), as in step 3 of module M00121.
3. 5-Aminolevulinate => Porphobilinogen. Reaction R00036 (UWK_03430), as in step 4 of module M00121.
4. Porphobilinogen => Hydroxymethylbilane. Reaction R00084 (UWK_01168), as in step 5 of module M00121.
5. Hydroxymethylbilane => Uroporphyrinogen III. Reaction R03165 (UWK_00451), as in step 6 of module M00121.
6. Uroporphyrinogen III => Coproporphyrinogen III. Reaction R03197 (UWK_00075), as in step 7 of module M00121.
7. Coproporphyrinogen III => Coproporphyrin III. Coproporphyrinogen III + 3 Oxygen <=> Coproporphyrin III + 3 Hydrogen peroxide (R04178, EC 1.3.3.15). Catalysed by protoporphyrinogen/coproporphyrinogen III oxidase: UWK_01610.
8. Coproporphyrin III => Fe-coproporphyrin III. Fe-coproporphyrin III + 2 H+ <=> Coproporphyrin III + Fe2+ (R11329, EC 4.99.1.9). Catalysed by protoporphyrin/coproporphyrin ferrochelatase: UWK_01933.
9. Fe-coproporphyrin III => Heme. Reaction R11522. No gene is listed for this step.

[Thiamine biosynthesis, prokaryotes, AIR (+ DXP/tyrosine) => TMP/TPP (module M00127, partly present)]
1. Sulfur-carrier protein => Adenylyl-[sulfur-carrier protein]. Sulfur-carrier protein + ATP <=> Adenylyl-[sulfur-carrier protein] + Diphosphate (R07459, EC 2.7.7.73). Catalysed by sulfur carrier protein ThiS adenylyltransferase: UWK_01895.
2. Adenylyl-[sulfur-carrier protein] => Thiocarboxy-[sulfur-carrier protein]. Reaction R07461. No gene is listed for this step.
3. New starting compound: L-Tyrosine => Iminoglycine. L-Tyrosine + S-Adenosyl-L-methionine + Reduced acceptor <=> Iminoglycine + 4-Cresol + 5'-Deoxyadenosine + L-Methionine + Acceptor (R10246, EC 4.1.99.19). Catalysed by 2-iminoacetate synthase: UWK_01892.
4. 1-Deoxy-D-xylulose 5-phosphate + Iminoglycine + Thiocarboxy-[sulfur-carrier protein] => 2-[(2R,5Z)-2-Carboxy-4-methylthiazol-5(2H)-ylidene]ethyl phosphate. 1-Deoxy-D-xylulose 5-phosphate + Iminoglycine + Thiocarboxy-[sulfur-carrier protein] <=> 2-[(2R,5Z)-2-Carboxy-4-methylthiazol-5(2H)-ylidene]ethyl phosphate + Sulfur-carrier protein + 2 H2O (R10247, EC 2.8.1.10). Catalysed by thiazole synthase: UWK_01893.
5. 2-[(2R,5Z)-2-Carboxy-4-methylthiazol-5(2H)-ylidene]ethyl phosphate => 2-(2-Carboxy-4-methylthiazol-5-yl)ethyl phosphate. Reaction R09977. No gene is listed for this step.
6. New starting compound: Aminoimidazole ribotide => 4-Amino-2-methyl-5-(phosphooxymethyl)pyrimidine. Aminoimidazole ribotide + S-Adenosyl-L-methionine <=> 4-Amino-2-methyl-5-(phosphooxymethyl)pyrimidine + 5'-Deoxyadenosine + L-Methionine + Formate + CO (R03472, EC 4.1.99.17). Catalysed by phosphomethylpyrimidine synthase: UWK_00827.
7. 4-Amino-2-methyl-5-(phosphooxymethyl)pyrimidine => 4-Amino-5-hydroxymethyl-2-methylpyrimidine diphosphate. ATP + 4-Amino-2-methyl-5-(phosphooxymethyl)pyrimidine <=> ADP + 4-Amino-5-hydroxymethyl-2-methylpyrimidine diphosphate (R04509, EC 2.7.4.7). Catalysed by hydroxymethylpyrimidine/phosphomethylpyrimidine kinase: UWK_00828, UWK_02849.
8. 4-Amino-5-hydroxymethyl-2-methylpyrimidine diphosphate + 2-(2-Carboxy-4-methylthiazol-5-yl)ethyl phosphate => Thiamin monophosphate. 4-Amino-5-hydroxymethyl-2-methylpyrimidine diphosphate + 2-(2-Carboxy-4-methylthiazol-5-yl)ethyl phosphate <=> Thiamin monophosphate + Diphosphate + CO2 (R10712, EC 2.5.1.3). Catalysed by thiamine-phosphate pyrophosphorylase: UWK_01939.
9. Thiamin monophosphate => Thiamin diphosphate. ATP + Thiamin monophosphate <=> ADP + Thiamin diphosphate (R00617, EC 2.7.4.16). Catalysed by thiamine-monophosphate kinase: UWK_03213.

[Cobalamin biosynthesis, aerobic, uroporphyrinogen III => precorrin 2 => cobyrinate a,c-diamide (module M00925, partly present)]
1. Uroporphyrinogen III => Precorrin 2. Reaction R03194 (UWK_00451), as in step 1 of module M00924.
2. Precorrin 2 => Precorrin 3A. S-Adenosyl-L-methionine + Precorrin 2 <=> S-Adenosyl-L-homocysteine + Precorrin 3A + H+ (R03948, EC 2.1.1.130). Catalysed by precorrin-2/cobalt-factor-2 C20-methyltransferase: UWK_01296.
3. Precorrin 3A => Precorrin 3B. Reaction R05217. No gene is listed for this step.
4. Precorrin 3B => Precorrin 4. S-Adenosyl-L-methionine + Precorrin 3B <=> S-Adenosyl-L-homocysteine + Precorrin 4 (R05180, EC 2.1.1.131). Catalysed by precorrin-3B C17-methyltransferase / cobalt-factor III methyltransferase: UWK_02959.
5. Precorrin 4 => Precorrin 5. S-Adenosyl-L-methionine + Precorrin 4 <=> S-Adenosyl-L-homocysteine + Precorrin 5 (R05181, EC 2.1.1.133). Catalysed by precorrin-4/cobalt-precorrin-4 C11-methyltransferase: UWK_03253.
6. Precorrin 5 => Precorrin 6X. Reaction R05219. No gene is listed for this step.
7. Precorrin 6X => Precorrin 6Y. Reaction R05150. No gene is listed for this step.
8. Precorrin 6Y => Precorrin 8X. 2 S-Adenosyl-L-methionine + Precorrin 6Y <=> 2 S-Adenosyl-L-homocysteine + Precorrin 8X + CO2 (R05149, EC 2.1.1.132). Catalysed by precorrin-6B C5,15-methyltransferase / cobalt-precorrin-6B C5,C15-methyltransferase: UWK_03254.
9. Precorrin 8X <=> Hydrogenobyrinate (R05177, EC 5.4.99.61). Catalysed by precorrin-8X/cobalt-precorrin-8 methylmutase: UWK_02951.
10. Hydrogenobyrinate => Hydrogenobyrinate a,c diamide. Hydrogenobyrinate + 2 L-Glutamine + 2 ATP + 2 H2O <=> Hydrogenobyrinate a,c diamide + 2 Orthophosphate + 2 L-Glutamate + 2 ADP (R05224, EC 6.3.5.9). Catalysed by cobyrinic acid a,c-diamide synthase: UWK_02639, UWK_02952.
11. Hydrogenobyrinate a,c diamide => Cob(II)yrinate a,c diamide. Reaction R05227. No gene is listed for this step.

[De novo pyrimidine biosynthesis, glutamine (+ PRPP) => UMP (module M00051, partly present)]
1. L-Glutamine => Carbamoyl phosphate. 2 ATP + L-Glutamine + HCO3- + H2O <=> 2 ADP + Orthophosphate + L-Glutamate + Carbamoyl phosphate (R00575, EC 6.3.5.5). Catalysed by carbamoyl-phosphate synthase large subunit: UWK_00066, UWK_03051; carbamoyl-phosphate synthase small subunit: UWK_00067, UWK_03052.
2. Carbamoyl phosphate => N-Carbamoyl-L-aspartate. Carbamoyl phosphate + L-Aspartate <=> Orthophosphate + N-Carbamoyl-L-aspartate (R01397, EC 2.1.3.2). Catalysed by aspartate carbamoyltransferase catalytic subunit: UWK_00793.
3. N-Carbamoyl-L-aspartate => (S)-Dihydroorotate. (S)-Dihydroorotate + H2O <=> N-Carbamoyl-L-aspartate (R01993, EC 3.5.2.3). Catalysed by dihydroorotase: UWK_00792, UWK_01010.
4. (S)-Dihydroorotate => Orotate. (S)-Dihydroorotate + NAD+ <=> Orotate + H+ + NADH (R01869, EC 1.3.1.14). Catalysed by dihydroorotate dehydrogenase electron transfer subunit: UWK_00235; dihydroorotate dehydrogenase (NAD+) catalytic subunit: UWK_00234.
5. Orotate + 5-Phospho-alpha-D-ribose 1-diphosphate => Orotidine 5'-phosphate. Orotidine 5'-phosphate + Diphosphate <=> Orotate + 5-Phospho-alpha-D-ribose 1-diphosphate (R01870, EC 2.4.2.10). Catalysed by orotate phosphoribosyltransferase: UWK_00940, UWK_03511.
6. Orotidine 5'-phosphate => UMP. Orotidine 5'-phosphate <=> UMP + CO2 (R00965, EC 4.1.1.23). Catalysed by orotidine-5'-phosphate decarboxylase: UWK_00872.

[Pyridoxal phosphate biosynthesis, erythrose-4P => pyridoxal-P (module M00124, partly present)]
1. D-Erythrose 4-phosphate <=> 4-Phospho-D-erythronate. D-Erythrose 4-phosphate + NAD+ + H2O <=> 4-Phospho-D-erythronate + NADH + H+ (R01825, EC 1.2.1.72). Catalysed by D-erythrose 4-phosphate dehydrogenase: UWK_01752.
2. 4-Phospho-D-erythronate <=> 2-Oxo-3-hydroxy-4-phosphobutanoate. Reaction R04210. No gene is listed for this step.
3. 2-Oxo-3-hydroxy-4-phosphobutanoate <=> O-Phospho-4-hydroxy-L-threonine. O-Phospho-4-hydroxy-L-threonine + 2-Oxoglutarate <=> 2-Oxo-3-hydroxy-4-phosphobutanoate + L-Glutamate (R05085, EC 2.6.1.52). Catalysed by phosphoserine aminotransferase: UWK_02889.
4. O-Phospho-4-hydroxy-L-threonine => 2-Amino-3-oxo-4-phosphonooxybutyrate. O-Phospho-4-hydroxy-L-threonine + NAD+ <=> 2-Amino-3-oxo-4-phosphonooxybutyrate + NADH + H+ (R05681, EC 1.1.1.262). Catalysed by 4-hydroxythreonine-4-phosphate dehydrogenase: UWK_03360.
5. 2-Amino-3-oxo-4-phosphonooxybutyrate => 3-Amino-2-oxopropyl phosphate. 2-Amino-3-oxo-4-phosphonooxybutyrate <=> 3-Amino-2-oxopropyl phosphate + CO2 (R07406, EC 1.1.1.262). Catalysed by 4-hydroxythreonine-4-phosphate dehydrogenase: UWK_03360.
6. 3-Amino-2-oxopropyl phosphate => Pyridoxine phosphate. 3-Amino-2-oxopropyl phosphate + 1-Deoxy-D-xylulose 5-phosphate <=> Pyridoxine phosphate + Orthophosphate + 2 H2O (R05838, EC 2.6.99.2). Catalysed by pyridoxine 5-phosphate synthase: UWK_02766.
7. Pyridoxine phosphate => Pyridoxal phosphate. Pyridoxine phosphate + Oxygen <=> Hydrogen peroxide + Pyridoxal phosphate (R00278, EC 1.4.3.5). Catalysed by pyridoxamine 5'-phosphate oxidase: UWK_00160.

[Adenine ribonucleotide biosynthesis, IMP => ADP,ATP (module M00049, partly present)]
1. IMP => N6-(1,2-Dicarboxyethyl)-AMP. GTP + IMP + L-Aspartate <=> GDP + Orthophosphate + N6-(1,2-Dicarboxyethyl)-AMP (R01135, EC 6.3.4.4). Catalysed by adenylosuccinate synthase: UWK_02309.
2. N6-(1,2-Dicarboxyethyl)-AMP => AMP. N6-(1,2-Dicarboxyethyl)-AMP <=> Fumarate + AMP (R01083, EC 4.3.2.2). Catalysed by adenylosuccinate lyase: UWK_02880.
3. AMP => ADP. ATP + AMP <=> 2 ADP (R00127, EC 2.7.4.3). Catalysed by adenylate kinase: UWK_00454, UWK_02742.
4. ADP => ATP. Reaction R00331. No gene is listed for this step.

[Pyrimidine ribonucleotide biosynthesis, UMP => UDP/UTP,CDP/CTP (module M00052, partly present)]
1. UMP <=> UDP. ATP + UMP <=> ADP + UDP (R00158, EC 2.7.4.22). Catalysed by uridylate kinase: UWK_02078.
2. UDP <=> UTP. Reaction R00156. No gene is listed for this step.
3. UTP => CTP. ATP + UTP + Ammonia <=> ADP + Orthophosphate + CTP (R00571, EC 6.3.4.2). Catalysed by CTP synthase: UWK_00897. Alternatively: ATP + UTP + L-Glutamine + H2O <=> ADP + Orthophosphate + CTP + L-Glutamate (R00573, EC 6.3.4.2). Catalysed by CTP synthase: UWK_00897.
4. CTP <=> CDP. Reaction R00570. No gene is listed for this step.

[Heme biosynthesis, archaea, siroheme => heme (module M00847, partly present)]
1. Siroheme => 12,18-Didecarboxysiroheme. Reaction R12000. No gene is listed for this step.
2. 12,18-Didecarboxysiroheme <=> Fe-coproporphyrin III (R12001). Catalysed by Fe-coproporphyrin III synthase: UWK_02304.
3. Fe-coproporphyrin III => Heme. Fe-coproporphyrin III + 2 S-Adenosyl-L-methionine <=> Heme + 2 CO2 + 2 5'-Deoxyadenosine + 2 L-Methionine (R12002, EC 1.3.98.6). Catalysed by AdoMet-dependent heme synthase: UWK_00074.

[Further reactions]
  Demethylmenaquinol => Menaquinol. Demethylmenaquinol + S-Adenosyl-L-methionine <=> Menaquinol + S-Adenosyl-L-homocysteine (R09736, EC 2.1.1.163). Catalysed by demethylmenaquinone methyltransferase / 2-methoxy-6-polyprenyl-1,4-benzoquinol methylase: UWK_03546.
  4-Hydroxybenzoate + all-trans-Polyprenyl diphosphate => 4-Hydroxy-3-polyprenylbenzoate. all-trans-Polyprenyl diphosphate + 4-Hydroxybenzoate <=> 4-Hydroxy-3-polyprenylbenzoate + Diphosphate (R05000, EC 2.5.1.39). Catalysed by 4-hydroxybenzoate polyprenyltransferase: UWK_02740.
  4-Hydroxy-3-polyprenylbenzoate => 2-Polyprenylphenol. 2-Polyprenylphenol + CO2 <=> 4-Hydroxy-3-polyprenylbenzoate (R04985, EC 4.1.1.98). Catalysed by flavin prenyltransferase: UWK_02739.
  2-Methoxy-6-all-trans-polyprenyl-1,4-benzoquinol => 5-Methoxy-2-methyl-3-(all-trans-polyprenyl)benzene-1,4-diol. S-Adenosyl-L-methionine + 2-Methoxy-6-all-trans-polyprenyl-1,4-benzoquinol <=> S-Adenosyl-L-homocysteine + 5-Methoxy-2-methyl-3-(all-trans-polyprenyl)benzene-1,4-diol (R09737, EC 2.1.1.201). Catalysed by demethylmenaquinone methyltransferase / 2-methoxy-6-polyprenyl-1,4-benzoquinol methylase: UWK_03546.
  D-Mannose 1-phosphate => GDP-mannose. GTP + D-Mannose 1-phosphate <=> Diphosphate + GDP-mannose (R00885, EC 2.7.7.13). Catalysed by mannose-1-phosphate guanylyltransferase: UWK_03504.
  6-(Hydroxymethyl)-7,8-dihydropterin => Dihydropteroate. 6-(Hydroxymethyl)-7,8-dihydropterin + 4-Aminobenzoate <=> Dihydropteroate + H2O (R03066, EC 2.5.1.15). Catalysed by dihydropteroate synthase: UWK_00064.
  6-Hydroxymethyl-7,8-dihydropterin diphosphate => Dihydropteroate. 6-Hydroxymethyl-7,8-dihydropterin diphosphate + 4-Aminobenzoate <=> Diphosphate + Dihydropteroate (R03067, EC 2.5.1.15). Catalysed by dihydropteroate synthase: UWK_00064.
  Dihydropteroate => Dihydrofolate. ATP + Dihydropteroate + L-Glutamate <=> ADP + Orthophosphate + Dihydrofolate (R02237, EC 6.3.2.12, 6.3.2.17). Catalysed by dihydrofolate synthase / folylpolyglutamate synthase: UWK_03451.
  Dihydrofolate <=> Tetrahydrofolate. Tetrahydrofolate + NAD+ <=> Dihydrofolate + NADH + H+ (R00936, EC 1.5.1.3). Catalysed by dihydrofolate reductase: UWK_01490.
  Dihydrofolate <=> Tetrahydrofolate. Tetrahydrofolate + NADP+ <=> Dihydrofolate + NADPH + H+ (R00939, EC 1.5.1.3). Catalysed by dihydrofolate reductase: UWK_01490.
  D-Glucose 1-phosphate => UDP-glucose. UTP + D-Glucose 1-phosphate <=> Diphosphate + UDP-glucose (R00289, EC 2.7.7.9). Catalysed by UTP--glucose-1-phosphate uridylyltransferase: UWK_01785.
  UDP-glucose => UDP-glucuronate. UDP-glucose + H2O + 2 NAD+ <=> UDP-glucuronate + 2 NADH + 2 H+ (R00286, EC 1.1.1.22). Catalysed by UDPglucose 6-dehydrogenase: UWK_03396.
  D-Glucuronate => L-Gulonate. L-Gulonate + NADP+ <=> D-Glucuronate + NADPH + H+ (R01481, EC 1.1.1.2). Catalysed by alcohol dehydrogenase (NADP+): UWK_02985.
  GTP => (8S)-3',8-Cyclo-7,8-dihydroguanosine 5'-triphosphate. GTP + S-Adenosyl-L-methionine + Reduced acceptor <=> (8S)-3',8-Cyclo-7,8-dihydroguanosine 5'-triphosphate + 5'-Deoxyadenosine + L-Methionine + Acceptor (R09394, EC 4.1.99.22). Catalysed by GTP 3',8-cyclase: UWK_02631.
  (8S)-3',8-Cyclo-7,8-dihydroguanosine 5'-triphosphate => Precursor Z. (8S)-3',8-Cyclo-7,8-dihydroguanosine 5'-triphosphate + H2O <=> Precursor Z + Diphosphate (R11372, EC 4.6.1.17). Catalysed by cyclic pyranopterin monophosphate synthase: UWK_02312.
  Adenylated molybdopterin => Molybdoenzyme molybdenum cofactor. Adenylated molybdopterin + Molybdate <=> Molybdoenzyme molybdenum cofactor + AMP + H2O (R09735, EC 2.10.1.1). Catalysed by molybdopterin molybdotransferase: UWK_01372, UWK_01373, UWK_01758.
  8-Amino-7-(carboxyamino)nonanoate => Dethiobiotin. 8-Amino-7-(carboxyamino)nonanoate + ATP <=> Dethiobiotin + ADP + Orthophosphate (R12934, EC 6.3.3.3). Catalysed by dethiobiotin synthetase: UWK_03402.
  gamma-L-Glutamyl-L-cysteine => Glutathione. ATP + gamma-L-Glutamyl-L-cysteine + Glycine <=> ADP + Orthophosphate + Glutathione (R00497, EC 6.3.2.3). Catalysed by glutathione synthase: UWK_00572, UWK_03585.
  Chorismate => 4-Amino-4-deoxychorismate. Chorismate + L-Glutamine <=> 4-Amino-4-deoxychorismate + L-Glutamate (R01716, EC 2.6.1.85). Catalysed by para-aminobenzoate synthetase / 4-amino-4-deoxychorismate lyase: UWK_03469.
  4-Amino-4-deoxychorismate => 4-Aminobenzoate. 4-Amino-4-deoxychorismate <=> 4-Aminobenzoate + Pyruvate (R05553, EC 4.1.3.38). Catalysed by para-aminobenzoate synthetase / 4-amino-4-deoxychorismate lyase: UWK_03469.
  GTP => 7,8-Dihydroneopterin 3'-triphosphate. GTP + H2O <=> 7,8-Dihydroneopterin 3'-triphosphate + Formate (R00424, EC 3.5.4.16). Catalysed by GTP cyclohydrolase IB: UWK_02316, UWK_02927.
  7,8-Dihydroneopterin 3'-triphosphate => 6-Pyruvoyltetrahydropterin. 7,8-Dihydroneopterin 3'-triphosphate <=> 6-Pyruvoyltetrahydropterin + Triphosphate (R04286, EC 4.2.3.12). Catalysed by 6-pyruvoyltetrahydropterin/6-carboxytetrahydropterin synthase: UWK_03234.
  4-Methyl-5-(2-phosphooxyethyl)thiazole + 4-Amino-5-hydroxymethyl-2-methylpyrimidine diphosphate => Thiamin monophosphate. 4-Amino-5-hydroxymethyl-2-methylpyrimidine diphosphate + 4-Methyl-5-(2-phosphooxyethyl)thiazole <=> Diphosphate + Thiamin monophosphate (R03223, EC 2.5.1.3). Catalysed by thiamine-phosphate pyrophosphorylase: UWK_01939.
  NAD+ => NADP+. ATP + NAD+ <=> ADP + NADP+ (R00104, EC 2.7.1.23). Catalysed by NAD+ kinase: UWK_02347.
  6-Hydroxymethyl-7,8-dihydropterin diphosphate => N-[(7,8-Dihydropterin-6-yl)methyl]-4-(beta-D-ribofuranosyl)aniline 5'-phosphate. 6-Hydroxymethyl-7,8-dihydropterin diphosphate + 4-(beta-D-Ribofuranosyl)aniline 5'-phosphate <=> N-[(7,8-Dihydropterin-6-yl)methyl]-4-(beta-D-ribofuranosyl)aniline 5'-phosphate + Diphosphate (R10339, EC 2.5.1.105). Catalysed by 7,8-dihydropterin-6-yl-methyl-4-(beta-D-ribofuranosyl)aminobenzene 5'-phosphate synthase: UWK_00265.
  Dihydrofolate <=> Folate. Dihydrofolate + NAD+ <=> Folate + NADH + H+ (R02235, EC 1.5.1.3). Catalysed by dihydrofolate reductase: UWK_01490.
  Folate => Tetrahydrofolate. Tetrahydrofolate + 2 NAD+ <=> Folate + 2 NADH + 2 H+ (R00937, EC 1.5.1.3). Catalysed by dihydrofolate reductase: UWK_01490.
  Tetrahydrofolate <=> THF-L-glutamate. ATP + Tetrahydrofolate + L-Glutamate <=> ADP + Orthophosphate + THF-L-glutamate (R00942, EC 6.3.2.17). Catalysed by dihydrofolate synthase / folylpolyglutamate synthase: UWK_03451.
  Folate => Tetrahydrofolate. Tetrahydrofolate + 2 NADP+ <=> Folate + 2 NADPH + 2 H+ (R00940, EC 1.5.1.3). Catalysed by dihydrofolate reductase: UWK_01490.
  Dihydrofolate <=> Folate. Dihydrofolate + NADP+ <=> Folate + NADPH + H+ (R02236, EC 1.5.1.3). Catalysed by dihydrofolate reductase: UWK_01490.
  UDP-glucuronate <=> UDP-D-galacturonate (R01385, EC 5.1.3.6). Catalysed by UDP-glucuronate 4-epimerase: UWK_02513.
  4-Amino-5-hydroxymethyl-2-methylpyrimidine => 4-Amino-2-methyl-5-(phosphooxymethyl)pyrimidine. ATP + 4-Amino-5-hydroxymethyl-2-methylpyrimidine <=> ADP + 4-Amino-2-methyl-5-(phosphooxymethyl)pyrimidine (R03471, EC 2.7.1.49). Catalysed by hydroxymethylpyrimidine/phosphomethylpyrimidine kinase: UWK_00828, UWK_02849.
  L-Methionine => S-Adenosyl-L-methionine. Orthophosphate + Diphosphate + S-Adenosyl-L-methionine <=> ATP + L-Methionine + H2O (R00177, EC 2.5.1.6). Catalysed by S-adenosylmethionine synthetase: UWK_01638.
  Cob(I)alamin => Cobamide coenzyme. ATP + Cob(I)alamin <=> Triphosphate + Cobamide coenzyme (R01492, EC 2.5.1.17). Catalysed by cob(I)alamin adenosyltransferase: UWK_03252.
  L-Cysteine => [Enzyme]-S-sulfanylcysteine. [Enzyme]-cysteine + L-Cysteine <=> [Enzyme]-S-sulfanylcysteine + L-Alanine (R07460, EC 2.8.1.7). Catalysed by cysteine desulfurase: UWK_02358.
  7,8-Dihydrobiopterin => Tetrahydrobiopterin. Tetrahydrobiopterin + NADP+ <=> 7,8-Dihydrobiopterin + NADPH + H+ (R11765, EC 1.5.1.3). Catalysed by dihydrofolate reductase: UWK_01490.
  THF-polyglutamate <=> THF-polyglutamate. ATP + THF-polyglutamate(n) + L-Glutamate <=> ADP + Orthophosphate + THF-polyglutamate(n+1) (R04241, EC 6.3.2.17). Catalysed by dihydrofolate synthase / folylpolyglutamate synthase: UWK_03451.

[Other genes on the map]
  UWK_00675: 2-amino-4-hydroxy-6-hydroxymethyldihydropteridine pyrophosphokinase [K00950; EC 2.7.6.3]

[Modules complete in this genome]
  C1-unit interconversion, prokaryotes (M00140)
  NAD biosynthesis, aspartate => quinolinate => NAD (M00115)
  Pantothenate biosynthesis, valine/L-aspartate => pantothenate (M00119)
  Coenzyme A biosynthesis, pantothenate => CoA (M00120)
  Biotin biosynthesis, pimeloyl-ACP/CoA => biotin (M00123)
  Pimeloyl-ACP biosynthesis, BioC-BioH pathway, malonyl-ACP => pimeloyl-ACP (M00572)
  Menaquinone biosynthesis, futalosine pathway (M00930)
